One subsystem of Path2Models BMID000000140471, a genome-scale metabolic model of Cyanothece sp. (strain PCC 7822): 9 reactions and 12 genes.
The model assigns no subsystems; reactions are grouped by the KEGG pathway of their KEGG reaction, so a group may be only a fragment of its pathway. Arrows are two-way because the pipeline did not curate directions.

1. Phenylacetate:CoA ligase, EC 6.2.1.-, 6.2.1.30
   diphosphate(3-) + AMP + phenylacetyl-CoA(4-) ⇌ CoA + ATP + phenylacetate  (intracellular)
   Genes: Cyan7822_5133
   KEGG R02539

2. 2-phenylacetamide amidohydrolase, EC 3.5.1.4
   H(+) + H2O + 2-phenylacetamide ⇌ H(+) + NH4(+) + phenylacetate  (intracellular)
   Genes: Cyan7822_4763
   KEGG R02540

3. L-phenylalanine:NAD+ oxidoreductase (deaminating), EC 1.4.1.20, 1.4.1.9
   H2O + NAD(+) + L-phenylalanine ⇌ H(+) + NADH(2-) + NH4(+) + keto-phenylpyruvate  (intracellular)
   Genes: Cyan7822_0269 or Cyan7822_5578
   KEGG R00688

4. acetaldehyde:NAD+ oxidoreductase (CoA-acetylating), EC 1.2.1.10
   H(+) + NADH(2-) + acetyl-CoA(4-) ⇌ CoA + acetaldehyde + NAD(+)  (intracellular)
   Genes: Cyan7822_1604 or MetaCyc_GJAC_1804_MONOMER or MetaCyc_GJAC_4365_MONOMER or MetaCyc_GJAC_4580_MONOMER or MetaCyc_GJAC_5057_MONOMER
   KEGG R00228

5. 4-hydroxy-2-oxopentanoate pyruvate-lyase (acetaldehyde-forming), EC 4.1.3.39
   pyruvate + acetaldehyde ⇌ 4-hydroxy-2-oxopentanoate  (intracellular)
   Genes: MetaCyc_GJAC_4368_MONOMER
   KEGG R00750

6. L-Phenylalanine:oxygen oxidoreductase (deaminating), EC 1.4.3.2
   H2O + dioxygen + L-phenylalanine ⇌ NH4(+) + keto-phenylpyruvate + hydrogen peroxide  (intracellular)
   Genes: Cyan7822_0269 or Cyan7822_5578
   KEGG R00689

7. Phenylpyruvate:oxygen oxidoreductase (hydroxylating,decarboxylating), EC 1.13.11.27
   CO(2) + (2-hydroxyphenyl)acetate ⇌ keto-phenylpyruvate + dioxygen  (intracellular)
   Genes: Cyan7822_0571 or MetaCyc_GJAC_578_MONOMER
   KEGG R01372

8. L-Phenylalanine:2-oxoglutarate aminotransferase, EC 2.6.1.1, 2.6.1.24, 2.6.1.42, 2.6.1.5, 2.6.1.57, 2.6.1.58, 2.6.1.60, 2.6.1.7, 2.6.1.9
   2-oxoglutarate + L-phenylalanine ⇌ keto-phenylpyruvate + L-glutamate  (intracellular)
   Genes: Cyan7822_5578 or Cyan7822_0269
   KEGG R00694

9. L-phenylalanine:pyruvate aminotransferase, EC 2.6.1.58
   pyruvate + L-phenylalanine ⇌ keto-phenylpyruvate + L-alanine zwitterion  (intracellular)
   Genes: Cyan7822_0269 or Cyan7822_5578
   KEGG R00692

Genes: Cyan7822_5133, Cyan7822_0571, MetaCyc_GJAC_578_MONOMER, Cyan7822_5578, Cyan7822_0269, Cyan7822_4763, Cyan7822_1604, MetaCyc_GJAC_1804_MONOMER, MetaCyc_GJAC_4365_MONOMER, MetaCyc_GJAC_4580_MONOMER, MetaCyc_GJAC_5057_MONOMER, MetaCyc_GJAC_4368_MONOMER

Subsystem: Phenylalanine metabolism